Cardiolipin Biosynthesis CL(10:0/14:1(9Z)/20:1(11Z)/26:1(11Z)) (PW004692)

Organism: Saccharomyces cerevisiae S288C
Source: YMDB

Proteins:
Probable 1-acyl-sn-glycerol-3-phosphate acyltransferase (SLC1, YDL052C, P33333); Glycerol-3-phosphate O-acyltransferase 1 (GPT1, YBL011W, P32784); Glycerol-3-phosphate O-acyltransferase 2 (GPT2, YKR067W, P36148); Lysophospholipid acyltransferase (ALE1, YOR175C, Q08548); CDP-diacylglycerol--glycerol-3-phosphate 3-phosphatidyltransferase (PGS1, YCL004W, P25578); Phosphatidate cytidylyltransferase (CDS1, YBR029C, P38221); Cardiolipin synthase (CRD1, YDL142C, Q07560); Lipase 5 (TGL5, YOR081C, Q12043); Lipase 4 (TGL4, YKR089C, P36165); Phosphatidylglycerophosphatase GEP4, mitochondrial (GEP4, YHR100C, P38812); Taz1p (N1NWI7); Cld1p (N1P9W4); Mitochondrial distribution and morphology protein 35 (MDM35, YKL053C-A, O60200); Mitochondrial distribution and morphology protein 10 (MDM10, YAL010C, P18409); Maintenance of mitochondrial morphology protein 1 (MMM1, YLL006W, P41800); Mitochondrial distribution and morphology protein 34 (MDM34, YGL219C, P53083); Phosphatidate cytidylyltransferase, mitochondrial (TAM41, YGR046W, P53230); Protein UPS1, mitochondrial (UPS1, YLR193C, Q05776); Lysophosphatidic acid:oleoyl-CoA acyltransferase 1 (LOA1, YPR139C, Q06508); Mitochondrial distribution and morphology protein 12 (MDM12, YOL009C, Q92328)

Metabolites:
Coenzyme A; Glycerol 3-phosphate; Pyrophosphate; LPA(16:0/0:0); Cytidine triphosphate; Palmityl-CoA; Dihydroxyacetone phosphate; Cytidine monophosphate; NADPH; NADP; hexadec-2-enoyl-CoA; palmitoyl-CoA; hydron; water; phosphate; PA(16:0/16:1(9Z)); CL(10:0/14:1(9Z)/20:1(11Z)/26:1(11Z)); 1-MLCL(0:0/16:0/16:0/16:0); 2-MLCL(10:0/14:1(9Z)/20:1(11Z)/0:0); CDP-DG(10:0/14:1(9Z)); CDP-DG(20:1(11Z)/26:1(11Z)); PA(10:0/14:1(9Z)); PGP(16:0/16:0); PG(16:0/16:0); Glycerone phosphate

Reactions of these enzymes among the pathway's metabolites:
1. PA(10:0/14:1(9Z)) + Hydrogen Ion + Cytidine triphosphate => Pyrophosphate + CDP-DG(10:0/14:1(9Z)); enzyme: Phosphatidate cytidylyltransferase (CDS1), Phosphatidate cytidylyltransferase, mitochondrial (TAM41)
2. CDP-DG(10:0/14:1(9Z)) + Glycerol 3-phosphate => PGP(16:0/16:0) + Hydrogen Ion + Cytidine monophosphate; enzyme: CDP-diacylglycerol--glycerol-3-phosphate 3-phosphatidyltransferase (PGS1)
3. PGP(16:0/16:0) + water => phosphate + PG(16:0/16:0); enzyme: Phosphatidylglycerophosphatase GEP4, mitochondrial (GEP4)
4. PG(16:0/16:0) + CDP-DG(20:1(11Z)/26:1(11Z)) => Cytidine monophosphate + Hydrogen Ion + CL(10:0/14:1(9Z)/20:1(11Z)/26:1(11Z)); enzyme: Cardiolipin synthase (CRD1)
5. CL(10:0/14:1(9Z)/20:1(11Z)/26:1(11Z)) => 1-MLCL(0:0/16:0/16:0/16:0); enzyme: Cld1p (N1P9W4)
6. 2-MLCL(10:0/14:1(9Z)/20:1(11Z)/0:0) => CL(10:0/14:1(9Z)/20:1(11Z)/26:1(11Z)); enzyme: Taz1p (N1NWI7)